Phenylalanine, tyrosine and tryptophan biosynthesis in Segatella buccae D17
Subsystem of . (ModelSEED/MicrobiomeNotebooks), a genome-scale metabolic model of Segatella buccae D17. It holds 19 reactions and 18 genes.
The model file names no subsystems; reactions are grouped by the subsystem or pathway that their identifiers have in BiGG, VMH, KEGG or MetaCyc, so a group may be only a fragment of its pathway.

reaction | equation | compartment | EC | gene rule | PMID
rxn01739_c0: ATP:shikimate 3-phosphotransferase | ATP + Shikimate -> ADP + H+ + 3-phosphoshikimate | cytosol | 2.7.1.71 | HGDLEC_08520 | -
rxn02476_c0: Phosphoenolpyruvate:3-phosphoshikimate 5-O-(1-carboxyvinyl)-transferase | Phosphoenolpyruvate + 3-phosphoshikimate <-> Phosphate + 5-O--1-Carboxyvinyl-3-phosphoshikimate | cytosol | 2.5.1.19 | HGDLEC_11200 | -
rxn01255_c0: 5-O-(1-Carboxyvinyl)-3-phosphoshikimate phosphate-lyase (chorismate-forming) | 5-O--1-Carboxyvinyl-3-phosphoshikimate -> Phosphate + Chorismate | cytosol | 4.2.3.5 | HGDLEC_04210 | -
rxn00727_c0: Chorismate pyruvate-lyase (amino-accepting) | L-Glutamine + Chorismate -> Pyruvate + L-Glutamate + H+ + Anthranilate | cytosol | 4.1.3.27 | HGDLEC_00260 and (HGDLEC_00250 or HGDLEC_00255) | -
rxn00791_c0: N-(5-Phospho-D-ribosyl)anthranilate:pyrophosphate phosphoribosyl-transferase | Anthranilate + PRPP -> PPi + H+ + N-5-phosphoribosyl-anthranilate | cytosol | 2.4.2.18 | HGDLEC_00225 | -
rxn02508_c0: N-(5-Phospho-beta-D-ribosyl)anthranilate ketol-isomerase | N-5-phosphoribosyl-anthranilate <-> 1-(2-carboxyphenylamino)-1-deoxyribulose 5-phosphate | cytosol | 5.3.1.24 | HGDLEC_00235 | -
rxn02507_c0: 1-(2-Carboxyphenylamino)-1-deoxy-D-ribulose-5-phosphate carboxy-lyase(cyclizing) | H+ + 1-(2-carboxyphenylamino)-1-deoxyribulose 5-phosphate -> H2O + CO2 + Indoleglycerol phosphate | cytosol | 4.1.1.48 | HGDLEC_00230 | -
rxn01682_c0: (1S,2R)-1-C-(indol-3-yl)glycerol 3-phosphate D-glyceraldehyde-3-phosphate-lyase | Indoleglycerol phosphate <-> Glyceraldehyde3-phosphate + indol | cytosol | 4.1.2.8, 4.2.1.20 | HGDLEC_00245 and HGDLEC_00240 | -
rxn00474_c0: L-serine hydro-lyase (adding indole; L-tryptophan-forming) | L-Serine + indol -> H2O + L-Tryptophan | cytosol | 4.2.1.122, 4.2.1.20 | HGDLEC_00245 and HGDLEC_00240 | -
rxn01256_c0: Chorismate pyruvatemutase | Chorismate -> Prephenate | cytosol | 5.4.99.5 | HGDLEC_01215 or HGDLEC_01205 | -
rxn01268_c0: Prephenate:NAD+ oxidoreductase(decarboxylating) | NAD + Prephenate -> NADH + CO2 + p-hydroxyphenylpyruvate | cytosol | 1.3.1.12 | HGDLEC_01200 or HGDLEC_11200 | -
rxn01269_c0: Prephenate:NADP+ oxidoreductase(decarboxylating) | NADP + Prephenate -> NADPH + CO2 + p-hydroxyphenylpyruvate | cytosol | 1.3.1.13 | HGDLEC_01200 | -
rxn01000_c0: prephenate hydro-lyase (decarboxylating; phenylpyruvate-forming) | H+ + Prephenate -> H2O + CO2 + Phenylpyruvate | cytosol | 4.2.1.51, 4.2.1.91 | HGDLEC_01215 or HGDLEC_01205 | -
rxn01270_c0: L-arogenate:2-oxoglutarate aminotransferase | Oxaloacetate + Pretyrosine <-> L-Aspartate + Prephenate | cytosol | 2.6.1.57, 2.6.1.78 | HGDLEC_01210 | -
rxn00726_c0: chorismate pyruvate-lyase (amino-accepting; anthranilate-forming) | NH3 + Chorismate -> H2O + Pyruvate + H+ + Anthranilate | cytosol | 4.1.3.27 | HGDLEC_00260 and (HGDLEC_00250 or HGDLEC_00255) | -
rxn01740_c0: Shikimate:NADP+ 3-oxidoreductase | NADP + Shikimate <-> NADPH + H+ + 3-Dehydroshikimate | cytosol | 1.1.1.25, 1.1.1.282 | HGDLEC_02010 or HGDLEC_02010 | -
rxn01332_c0: Phosphoenolpyruvate:D-erythrose-4-phosphate C-(1-carboxyvinyl)transferase (phosphate hydrolysing, 2-carboxy-2-oxoethyl-forming) | H2O + Phosphoenolpyruvate + D-Erythrose4-phosphate -> Phosphate + DAHP | cytosol | 2.5.1.54, 4.1.2.15 | HGDLEC_01205 | -
rxn02212_c0: 2-Dehydro-3-deoxy-D-arabino-heptonate 7-phosphate phosphate-lyase (cyclyzing) | DAHP -> Phosphate + 5-Dehydroquinate | cytosol | 4.2.3.4 | HGDLEC_01050 | -
rxn02213_c0: 3-Dehydroquinate hydro-lyase | 5-Dehydroquinate -> H2O + 3-Dehydroshikimate | cytosol | 4.2.1.10 | HGDLEC_07115 | -